One subsystem of Path2Models BMID000000140815, a genome-scale metabolic model of Haemophilus influenzae (strain 86-028NP): 1 reaction and 2 genes.
The model assigns no subsystems; reactions are grouped by the KEGG pathway of their KEGG reaction, so a group may be only a fragment of its pathway. Arrows are two-way because the pipeline did not curate directions.

- H2O + dTDP-4-dehydro-6-deoxy-alpha-D-glucose <-> dTDP-alpha-D-glucose in the intracellular. dTDPglucose 4,6-hydro-lyase (EC 4.2.1.46), encoded by NTHI1037 or MetaCyc_GJ89_988_MONOMER.

Subsystem: Biosynthesis of vancomycin group antibiotics